One subsystem of bin_009 (David-Lee86/min-com-choc), a genome-scale metabolic model of an organism or community that the file does not name: 3 reactions and 3 genes.

1. ATP:nucleoside-diphosphate phosphatransferase
   ATP + UDP -> ADP + UTP  (cytosol)
   Genes: bin_009_contig16_42467_42889_+

2. UTP:ammonia ligase(ADP-forming)
   ATP + UTP + L-glutamine + H2O -> 2 H+ + ADP + phosphate + CTP + L-glutamate  (cytosol)
   Genes: bin_009_contig7_37515_39146_+

3. ATP:nucleoside-phosphate phosphotransferase
   ATP + UMP -> ADP + UDP  (cytosol)
   Genes: bin_009_contig15_249144_249881_-

Subsystem: UTP and CTP de novo biosynthesis